Terpenoid backbone biosynthesis in Streptococcus mutans TCI 242
Subsystem of AGORA2 Streptococcus mutans TCI 242, a genome-scale metabolic model of Streptococcus mutans TCI 242, version 2.01. It holds 6 reactions and 3 genes.

reaction | equation | compartment | EC | gene rule | PMID
CDPMEK: 4-(cytidine 5-diphospho)-2-C-methyl-D-erythritol kinase | 4-(cytidine 5-diphospho)-2-C-methyl-D-erythritol + ATP → 2-phospho-4-(cytidine 5-diphospho)-2-C-methyl-D-erythritol + ADP + H+ | cytosol | 2.7.1.148 | KAM_RS0108925 | -
IPFPHS: Hexaprenyl-pyrophosphate-synthase | Farnesyl diphosphate + 3 Isopentenyl diphosphate → all-trans-Hexaprenyl diphosphate + 3 Diphosphate | cytosol | 2.5.1.83 | - | -
HEXTT: trans-hexaprenyltranstransferase | all-trans-Hexaprenyl diphosphate + Isopentenyl diphosphate → all-trans-Heptaprenyl diphosphate + Diphosphate | cytosol | 2.5.1.30 | - | -
HETT: all-trans-Heptaprenyltransferase | all-trans-Heptaprenyl diphosphate + Isopentenyl diphosphate → all-trans-Octaprenyl diphosphate + Diphosphate | cytosol | 2.5.1.90 | - | -
LCNGDMAT: dimethylallyl-diphosphate:leachianone-G 2-dimethylallyltransferase | Dimethylallyl diphosphate + Leachianone G ⇌ Diphosphate + Sophoraflavanone G | cytosol | - | KAM_RS0106660 | -
PCYSOR: S-prenyl-L-cysteine:oxygen oxidoreductase | H2O + O2 + Prenyl-L-cysteine → L-cysteine + Hydrogen peroxide + Prenal | cytosol | - | msrA [WP_002264952.1] | -